One subsystem of Model Exported from COBRA Toolbox (hongzhonglu/yeast_GEM_multi_omics_analysis), a genome-scale metabolic model of Saccharomyces cerevisiae S288C: 5 reactions and 1 gene.

1. bicarbonate formation
   CO2 + H2O <=> bicarbonate + H+  (cytoplasm)

2. bicarbonate formation
   CO2 + H2O <=> bicarbonate + H+  (cytoplasm)

3. bicarbonate formation
   CO2 + H2O <=> bicarbonate + H+  (cytoplasm)

4. nitric oxide, NADH2:oxygen oxidoreductase
   NADH + 2 oxygen + 2 nitric oxide => H+ + NAD + 2 nitrate  (cytoplasm)
   Genes: YHB1 [YGR234W]
   Note: added after new annotation (PR #142) | MetaNetX ID curated (PR #220) | KEGG ID curated (PR #220)

5. nitric oxide, NADPH2:oxygen oxidoreductase
   NADPH + 2 oxygen + 2 nitric oxide => H+ + NADP(+) + 2 nitrate  (cytoplasm)
   Genes: YHB1 [YGR234W]
   Note: added after new annotation (PR #142)

Subsystem: Nitrogen metabolism